# Metabolic pathways - Fusarium verticillioides (part 7 of 11)
KEGG pathway fvr01100
Organism: Fusarium verticillioides (Eukaryotes > Fungi > Ascomycetes > Sordariomycetes)
Derived from the reference map by orthology, which does not show that the pathway is active here.

[Further reactions]
* gamma-Carotene <=> beta-Carotene (R03824, EC 5.5.1.19). Catalysed by 15-cis-phytoene synthase / lycopene beta-cyclase: FVEG_10718.
* Prephenate <=> 3-(4-Hydroxyphenyl)pyruvate. Prephenate + NADP+ <=> 3-(4-Hydroxyphenyl)pyruvate + CO2 + NADPH + H+ (R01730, EC 1.3.1.13). Catalysed by prephenate dehydrogenase (NADP+): FVEG_16783.
* 1D-myo-Inositol 1,3,4,6-tetrakisphosphate <=> 1D-myo-Inositol 1,3,4,5,6-pentakisphosphate. ATP + 1D-myo-Inositol 1,3,4,6-tetrakisphosphate <=> ADP + 1D-myo-Inositol 1,3,4,5,6-pentakisphosphate (R03478, EC 2.7.1.140). Catalysed by inositol-polyphosphate multikinase: FVEG_06772.
* 1D-myo-Inositol 1,3,4,5,6-pentakisphosphate <=> Phytic acid. Phytic acid + ADP <=> 1D-myo-Inositol 1,3,4,5,6-pentakisphosphate + ATP (R05202, EC 2.7.1.158). Catalysed by inositol-pentakisphosphate 2-kinase: FVEG_05258.
* (Gal)2 (GlcA)1 (GlcNAc)1 (Xyl)1 (Ser)1 <=> (Gal)2 (GlcA)2 (GlcNAc)1 (Xyl)1 (Ser)1. UDP-D-glucuronate + G00162 <=> UDP + G00163 (R05935, EC 2.4.1.225). Catalysed by glucuronyl/N-acetylglucosaminyl transferase EXT2: FVEG_11257.
* L-Arogenate <=> L-Phenylalanine. L-Arogenate <=> L-Phenylalanine + H2O + CO2 (R00691, EC 4.2.1.51). Catalysed by prephenate dehydratase: FVEG_07047.
* L-Glutamate 5-semialdehyde <=> L-Glutamate. L-Glutamate 5-semialdehyde + NADP+ + H2O <=> L-Glutamate + NADPH + H+ (R13148, EC 1.2.1.88). Catalysed by 1-pyrroline-5-carboxylate dehydrogenase: FVEG_01267, FVEG_03747, FVEG_10723.
* UDP-glucuronate <=> UDP-D-xylose. UDP-glucuronate <=> UDP-D-xylose + CO2 (R01384, EC 4.1.1.35). Catalysed by UDP-glucuronate decarboxylase: FVEG_09403.
* myo-Inositol <=> D-Glucuronate. myo-Inositol + Oxygen <=> D-Glucuronate + H2O (R01184, EC 1.13.99.1). Catalysed by inositol oxygenase: FVEG_08943.
* O-Acetyl-L-serine + Hydrogen sulfide <=> L-Cysteine. O-Acetyl-L-serine + Hydrogen sulfide <=> L-Cysteine + Acetate (R00897, EC 2.5.1.47). Catalysed by cysteine synthase: FVEG_00677, FVEG_05291; O-acetylhomoserine/O-acetylserine sulfhydrylase: FVEG_03153, FVEG_03158, FVEG_09495, FVEG_12529.
* N-Acylsphingosine <=> Glucosylceramide. UDP-glucose + N-Acylsphingosine <=> UDP + Glucosylceramide (R01497, EC 2.4.1.80). Catalysed by ceramide glucosyltransferase: FVEG_04579.
* Betaine aldehyde <=> Betaine. Betaine aldehyde + NAD+ + H2O <=> Betaine + NADH + 2 H+ (R02565, EC 1.2.1.8). Catalysed by betaine-aldehyde dehydrogenase: FVEG_04300.
* Betaine aldehyde <=> Betaine. Betaine aldehyde + NADP+ + H2O <=> Betaine + NADPH + 2 H+ (R02566, EC 1.2.1.8). Catalysed by betaine-aldehyde dehydrogenase: FVEG_04300.
* UDP-alpha-D-galactose <=> UDP-alpha-D-galactofuranose (R00505, EC 5.4.99.9). Catalysed by UDP-galactopyranose mutase: FVEG_04626, FVEG_11136.
* Hexadecanoic acid <=> Palmitoyl-CoA. ATP + Hexadecanoic acid + CoA <=> AMP + Palmitoyl-CoA + Diphosphate (R01280, EC 6.2.1.3). Catalysed by long-chain-fatty-acid---CoA ligase: FVEG_00326, FVEG_02227, FVEG_09497, FVEG_12816.
* Ubiquinone + NADH + H+ => Ubiquinol + NAD+. Ubiquinone + NADH + H+ + 4 H+ <=> Ubiquinol + NAD+ + 4 H+ (R11945, EC 7.1.1.2). Catalysed by NADH dehydrogenase (ubiquinone) Fe-S protein 1: FVEG_04906; NADH dehydrogenase (ubiquinone) Fe-S protein 2: FVEG_00831; NADH dehydrogenase (ubiquinone) Fe-S protein 3: FVEG_03873; NADH dehydrogenase (ubiquinone) Fe-S protein 7: FVEG_02937, FVEG_03763; NADH dehydrogenase (ubiquinone) Fe-S protein 8: FVEG_07199; NADH dehydrogenase (ubiquinone) flavoprotein 1: FVEG_03859; NADH dehydrogenase (ubiquinone) flavoprotein 2: FVEG_02986.
* Ubiquinone + Succinate <=> Ubiquinol + Fumarate (R13223, EC 1.3.5.1). Catalysed by succinate dehydrogenase (ubiquinone) flavoprotein subunit: FVEG_07903; succinate dehydrogenase (ubiquinone) iron-sulfur subunit: FVEG_06879.
* D-Ribose 5-phosphate <=> 5-Phospho-alpha-D-ribose 1-diphosphate. ATP + D-Ribose 5-phosphate <=> AMP + 5-Phospho-alpha-D-ribose 1-diphosphate (R01049, EC 2.7.6.1). Catalysed by ribose-phosphate pyrophosphokinase: FVEG_03808, FVEG_10452, FVEG_11514.
* (Glc)3 (GlcNAc)2 (Man)9 (PP-Dol)1 + Protein asparagine <=> Dolichyl diphosphate + (Glc)3 (GlcNAc)2 (Man)9 (Asn)1. Protein asparagine + G00008 <=> Dolichyl diphosphate + G00009 (R05976, EC 2.4.99.18). Catalysed by dolichyl-diphosphooligosaccharide---protein glycosyltransferase subunit 4: FVEG_17040; dolichyl-diphosphooligosaccharide---protein glycosyltransferase: FVEG_00891; dolichyl-diphosphooligosaccharide---protein glycosyltransferase subunit 1 (ribophorin I): FVEG_00956; dolichyl-diphosphooligosaccharide---protein glycosyltransferase subunit 2 (ribophorin II): FVEG_03962; dolichyl-diphosphooligosaccharide---protein glycosyltransferase subunit DAD1/OST2: FVEG_08082; dolichyl-diphosphooligosaccharide---protein glycosyltransferase subunit 3/6: FVEG_02581; dolichyl-diphosphooligosaccharide---protein glycosyltransferase subunit DDOST/WBP1: FVEG_00207.
* ADP + Orthophosphate <=> ATP + H2O. ATP + H2O <=> ADP + Orthophosphate (R00086, EC 3.6.1.5). Catalysed by Golgi apyrase: FVEG_10460.
* D-Ribose 5-phosphate + D-Glyceraldehyde 3-phosphate + L-Glutamine <=> Pyridoxal phosphate. D-Ribose 5-phosphate + D-Glyceraldehyde 3-phosphate + L-Glutamine <=> Pyridoxal phosphate + L-Glutamate + 3 H2O + Orthophosphate (R10089, EC 4.3.3.6). Catalysed by pyridoxal 5'-phosphate synthase pdxS subunit: FVEG_06021; pyridoxal 5'-phosphate synthase pdxT subunit: FVEG_06020.
* 2-Oxoadipate <=> Glutaryl-CoA. 2-Oxoadipate + CoA + NAD+ <=> Glutaryl-CoA + CO2 + NADH + H+ (R01933, EC 1.2.1.-). Catalysed by dihydrolipoyl dehydrogenase: FVEG_05079; 2-oxoglutarate dehydrogenase E2 component (dihydrolipoamide succinyltransferase): FVEG_11642, FVEG_12170.
* 3-Dehydroshikimate <=> 3,4-Dihydroxybenzoate. 3-Dehydroshikimate <=> 3,4-Dihydroxybenzoate + H2O (R01627, EC 4.2.1.118). Catalysed by 3-dehydroshikimate dehydratase: FVEG_05966, FVEG_09878.
* Malonyl-[acyl-carrier protein] + Hexadecanoyl-[acp] <=> 3-Oxostearoyl-[acp]. Hexadecanoyl-[acp] + Malonyl-[acyl-carrier protein] <=> 3-Oxostearoyl-[acp] + Acyl-carrier protein + CO2 (R07762, EC 2.3.1.179, 2.3.1.199). Catalysed by 3-oxoacyl-[acyl-carrier-protein] synthase II: FVEG_15621; fatty acid elongase 3: FVEG_07913.
* 3-Oxostearoyl-[acp] <=> (3R)-3-Hydroxyoctadecanoyl-[acyl-carrier protein]. 3-Oxostearoyl-[acp] + NADPH + H+ <=> (3R)-3-Hydroxyoctadecanoyl-[acyl-carrier protein] + NADP+ (R07763, EC 1.1.1.100). Catalysed by 3-oxoacyl-[acyl-carrier protein] reductase: FVEG_03065, FVEG_03628, FVEG_10215, FVEG_12246, FVEG_12920, FVEG_13610.
* Hexadecanoic acid <=> Palmitoyl-CoA. Palmitoyl-CoA + H2O <=> CoA + Hexadecanoic acid (R01274, EC 3.1.2.22). Catalysed by palmitoyl-protein thioesterase: FVEG_06750.
* Palmitoyl-CoA + Retinol <=> CoA + Retinyl palmitate (R02367, EC 2.3.1.76). Catalysed by diacylglycerol O-acyltransferase 1: FVEG_05426.
* Retinol <=> Retinal. Retinol + NAD+ <=> Retinal + NADH + H+ (R02124, EC 1.1.1.1). Catalysed by S-(hydroxymethyl)glutathione dehydrogenase / alcohol dehydrogenase: FVEG_02930; alcohol dehydrogenase, propanol-preferring: FVEG_01593, FVEG_03343, FVEG_03423, FVEG_04343, FVEG_07491, FVEG_08625, FVEG_09983, FVEG_11531, FVEG_11999, FVEG_12455, FVEG_13244, FVEG_15740.
* Links Retinol and Retinyl ester. Acyl-CoA + Retinol <=> CoA + Retinyl ester (R02366, EC 2.3.1.76). Catalysed by diacylglycerol O-acyltransferase 1: FVEG_05426.
* 11-cis-Retinol <=> 11-cis-Retinyl palmitate. Palmitoyl-CoA + 11-cis-Retinol <=> CoA + 11-cis-Retinyl palmitate (R08381, EC 2.3.1.76). Catalysed by diacylglycerol O-acyltransferase 1: FVEG_05426.
* CoA <=> Acyl-carrier protein. CoA + Apo-[acyl-carrier protein] <=> Adenosine 3',5'-bisphosphate + Acyl-carrier protein (R01625, EC 2.7.8.-). Catalysed by 4'-phosphopantetheinyl transferase: FVEG_01894.
* Hexadecanoyl-[acp] <=> Palmitoyl-CoA. Hexadecanoyl-[acp] + CoA <=> Palmitoyl-CoA + Acyl-carrier protein (R10700, EC 2.3.1.86). Catalysed by fatty acid synthase subunit beta, fungi type: FVEG_04242.
* Malonyl-CoA <=> Very-long-chain 3-oxoacyl-CoA. Very-long-chain acyl-CoA + Malonyl-CoA <=> Very-long-chain 3-oxoacyl-CoA + CO2 + CoA (R10825, EC 2.3.1.199). Catalysed by fatty acid elongase 3: FVEG_07913.
* Acetoacetyl-CoA <=> Acetoacetate. Succinyl-CoA + Acetoacetate <=> Succinate + Acetoacetyl-CoA (R00410, EC 2.8.3.5). Catalysed by 3-oxoacid CoA-transferase: FVEG_03313, FVEG_05017, FVEG_16149, FVEG_17649.
* Acetoacetyl-CoA <=> Acetoacetate. ATP + Acetoacetate + CoA <=> AMP + Diphosphate + Acetoacetyl-CoA (R01357, EC 6.2.1.16). Catalysed by acetoacetyl-CoA synthetase: FVEG_04725, FVEG_10286.
* Acetoacetyl-CoA <=> (S)-3-Hydroxybutanoyl-CoA. (S)-3-Hydroxybutanoyl-CoA + NADP+ <=> Acetoacetyl-CoA + NADPH + H+ (R01976, EC 1.1.1.157). Catalysed by 3-hydroxybutyryl-CoA dehydrogenase: FVEG_05172.
* Episterol <=> 5,7,24(28)-Ergostatrienol. Episterol + 2 Ferrocytochrome b5 + Oxygen + 2 H+ <=> 5,7,24(28)-Ergostatrienol + 2 Ferricytochrome b5 + 2 H2O (R07505). Catalysed by Delta7-sterol 5-desaturase: FVEG_06768, FVEG_09178.
* 24-Methylenecholesterol <=> 24-epi-Campesterol. 24-Methylenecholesterol + NADPH + H+ <=> 24-epi-Campesterol + NADP+ (R11096, EC 1.3.1.-). Catalysed by Delta24-sterol reductase: FVEG_03845, FVEG_04514.
* Carnosine <=> beta-Alanyl-N(pi)-methyl-L-histidine. S-Adenosyl-L-methionine + Carnosine <=> S-Adenosyl-L-homocysteine + beta-Alanyl-N(pi)-methyl-L-histidine (R02144, EC 2.1.1.22). Catalysed by carnosine N-methyltransferase: FVEG_07400.
* 3-Oxopropanoate <=> beta-Alanine. beta-Alanine + 2-Oxoglutarate <=> 3-Oxopropanoate + L-Glutamate (R00908, EC 2.6.1.19). Catalysed by 4-aminobutyrate aminotransferase / (S)-3-amino-2-methylpropionate transaminase: FVEG_05239, FVEG_06940.
* Methylmalonate <=> (R)-Methylmalonyl-CoA. Methylmalonate + CoA + ATP <=> (R)-Methylmalonyl-CoA + AMP + Diphosphate (R03383, EC 6.2.1.-). Catalysed by malonyl-CoA/methylmalonyl-CoA synthetase: FVEG_00344, FVEG_12633.
* Propanoyl-CoA <=> 2-Methylacetoacetyl-CoA. Propanoyl-CoA + Acetyl-CoA <=> CoA + 2-Methylacetoacetyl-CoA (R00927, EC 2.3.1.16). Catalysed by acetyl-CoA acyltransferase 1: FVEG_01806, FVEG_03315, FVEG_04053, FVEG_10433, FVEG_13890.
* Propanoyl-CoA <=> Enzyme N6-(S-propyldihydrolipoyl)lysine. Propanoyl-CoA + Enzyme N6-(dihydrolipoyl)lysine <=> CoA + Enzyme N6-(S-propyldihydrolipoyl)lysine (R10998, EC 2.3.1.168). Catalysed by 2-oxoisovalerate dehydrogenase E2 component (dihydrolipoyl transacylase): FVEG_01143.
* L-Glutamate <=> L-Glutamine. L-Glutamine + H2O <=> L-Glutamate + Ammonia (R00256, EC 6.3.5.5). Catalysed by carbamoyl-phosphate synthase large subunit: FVEG_01344; carbamoyl-phosphate synthase small subunit: FVEG_04103; carbamoyl-phosphate synthase / aspartate carbamoyltransferase: FVEG_04203.
* 2-Oxoglutaramate <=> 2-Oxoglutarate. 2-Oxoglutaramate + H2O <=> 2-Oxoglutarate + Ammonia (R00269, EC 3.5.1.3). Catalysed by omega-amidase: FVEG_02966.
* 2-Oxoglutarate <=> L-Glutamate. 2 L-Glutamate + NAD+ <=> L-Glutamine + 2-Oxoglutarate + NADH + H+ (R00093, EC 1.4.1.14). Catalysed by glutamate synthase (NADH): FVEG_09511.
* L-Glutamate <=> (S)-1-Pyrroline-5-carboxylate. (S)-1-Pyrroline-5-carboxylate + NAD+ + 2 H2O <=> L-Glutamate + NADH + H+ (R00707, EC 1.2.1.88). Catalysed by 1-pyrroline-5-carboxylate dehydrogenase: FVEG_01267, FVEG_03747, FVEG_10723.
* 2-Oxoglutarate <=> L-Glutamate. L-Glutamate + NAD+ + H2O <=> 2-Oxoglutarate + Ammonia + NADH + H+ (R00243, EC 1.4.1.2). Catalysed by glutamate dehydrogenase: FVEG_10303.
* Glycine + 2-Oxoglutarate <=> Glyoxylate + L-Glutamate. Glycine + H2O + Oxygen <=> Glyoxylate + Ammonia + Hydrogen peroxide (R00366, EC 1.4.3.3). Catalysed by D-amino-acid oxidase: FVEG_03267, FVEG_06262, FVEG_09824, FVEG_09912, FVEG_11222.
* Glyoxylate <=> (4R)-4-Hydroxy-2-oxoglutarate. (4R)-4-Hydroxy-2-oxoglutarate <=> Pyruvate + Glyoxylate (R00471, EC 4.1.3.16). Catalysed by 4-hydroxy-2-oxoglutarate aldolase: FVEG_04070, FVEG_06008, FVEG_07522, FVEG_07725, FVEG_08807, FVEG_10721.
* (4R)-4-Hydroxy-2-oxoglutarate <=> L-erythro-4-Hydroxyglutamate. L-erythro-4-Hydroxyglutamate + 2-Oxoglutarate <=> (4R)-4-Hydroxy-2-oxoglutarate + L-Glutamate (R05052, EC 2.6.1.1). Catalysed by aspartate aminotransferase, cytoplasmic: FVEG_06348, FVEG_12365; aspartate aminotransferase, mitochondrial: FVEG_11407.
* L-erythro-4-Hydroxyglutamate <=> L-1-Pyrroline-3-hydroxy-5-carboxylate. L-1-Pyrroline-3-hydroxy-5-carboxylate + NAD+ + 2 H2O <=> L-erythro-4-Hydroxyglutamate + NADH + H+ (R04444, EC 1.2.1.88). Catalysed by 1-pyrroline-5-carboxylate dehydrogenase: FVEG_01267, FVEG_03747, FVEG_10723.
* L-erythro-4-Hydroxyglutamate <=> L-1-Pyrroline-3-hydroxy-5-carboxylate. L-1-Pyrroline-3-hydroxy-5-carboxylate + NADP+ + 2 H2O <=> L-erythro-4-Hydroxyglutamate + NADPH + H+ (R04445, EC 1.2.1.88). Catalysed by 1-pyrroline-5-carboxylate dehydrogenase: FVEG_01267, FVEG_03747, FVEG_10723.
* L-erythro-4-Hydroxyglutamate <=> L-4-Hydroxyglutamate semialdehyde. L-erythro-4-Hydroxyglutamate + NADH + H+ <=> L-4-Hydroxyglutamate semialdehyde + NAD+ + H2O (R05051, EC 1.2.1.88). Catalysed by 1-pyrroline-5-carboxylate dehydrogenase: FVEG_01267, FVEG_03747, FVEG_10723.
* L-Serine + Glyoxylate <=> Glycine + Hydroxypyruvate. L-Serine + Pyruvate <=> Hydroxypyruvate + L-Alanine (R00585, EC 2.6.1.51). Catalysed by alanine-glyoxylate transaminase / serine-glyoxylate transaminase / serine-pyruvate transaminase: FVEG_11573.
* Pyridoxine <=> Pyridoxine phosphate. ATP + Pyridoxine <=> ADP + Pyridoxine phosphate (R01909, EC 2.7.1.35). Catalysed by pyridoxine kinase: FVEG_01185.
* Glycine <=> L-Threonine. L-Threonine <=> Glycine + Acetaldehyde (R00751, EC 4.1.2.48). Catalysed by threonine aldolase: FVEG_04256, FVEG_06864, FVEG_10108.
* alpha-Aminopropiononitrile <=> Alanine. alpha-Aminopropiononitrile + 2 H2O <=> Alanine + Ammonia (R03542, EC 3.5.5.1). Catalysed by nitrilase: FVEG_00065, FVEG_01752, FVEG_01796, FVEG_06618, FVEG_09776, FVEG_11864, FVEG_11942, FVEG_13327, FVEG_17125.
* gamma-Amino-gamma-cyanobutanoate <=> Glutamate. gamma-Amino-gamma-cyanobutanoate + 2 H2O <=> Glutamate + Ammonia (R01887, EC 3.5.5.1). Catalysed by nitrilase: FVEG_00065, FVEG_01752, FVEG_01796, FVEG_06618, FVEG_09776, FVEG_11864, FVEG_11942, FVEG_13327, FVEG_17125.
* Pyruvate <=> (S)-Lactate. (S)-Lactate + 2 Ferricytochrome c <=> Pyruvate + 2 Ferrocytochrome c + 2 H+ (R00196, EC 1.1.2.3). Catalysed by L-lactate dehydrogenase (cytochrome): FVEG_01595, FVEG_04249, FVEG_04558, FVEG_05790, FVEG_06761, FVEG_07724, FVEG_15723, FVEG_16420.
* (S)-Lactate <=> Acetate. (S)-Lactate + Oxygen <=> Acetate + CO2 + H2O (R00319, EC 1.13.12.4). Catalysed by lactate 2-monooxygenase: FVEG_10135, FVEG_13676.
* Acetate <=> Acetyl-CoA. Acetyl-CoA + H2O <=> CoA + Acetate (R00227, EC 3.1.2.1). Catalysed by acetyl-CoA hydrolase: FVEG_01781.
* Acetate <=> Acetyl adenylate. ATP + Acetate <=> Diphosphate + Acetyl adenylate (R00316, EC 6.2.1.1). Catalysed by acetyl-CoA synthetase: FVEG_00781, FVEG_09899.
* Acetyl adenylate <=> Acetyl-CoA. Acetyl adenylate + CoA <=> AMP + Acetyl-CoA (R00236, EC 6.2.1.1). Catalysed by acetyl-CoA synthetase: FVEG_00781, FVEG_09899.
* Acetaldehyde <=> Acetate. Acetaldehyde + NAD+ + H2O <=> Acetate + NADH + H+ (R00710, EC 1.2.1.3). Catalysed by aldehyde dehydrogenase (NAD+): FVEG_00151, FVEG_00585, FVEG_00853, FVEG_01702, FVEG_04346, FVEG_04396, FVEG_06508, FVEG_07427, FVEG_09411, FVEG_10377, FVEG_11973, FVEG_13243.
* (R)-Lactate <=> Methylglyoxal. (R)-Lactate <=> Methylglyoxal + H2O (R09796, EC 4.2.1.130). Catalysed by D-lactate dehydratase: FVEG_08620.
* Pyruvate <=> (R)-Lactate. (R)-Lactate + 2 Ferricytochrome c <=> Pyruvate + 2 Ferrocytochrome c + 2 H+ (R00197, EC 1.1.2.4). Catalysed by D-lactate dehydrogenase (cytochrome): FVEG_00482, FVEG_01946, FVEG_05713, FVEG_08367, FVEG_11802.
* Acetyl phosphate <=> Acetate. Acetyl phosphate + H2O <=> Acetate + Orthophosphate (R00317, EC 3.6.1.7). Catalysed by acylphosphatase: FVEG_14749.
* Pyruvate <=> Acetyl-CoA. Pyruvate + CoA + NAD+ <=> Acetyl-CoA + CO2 + NADH + H+ (R00209, EC 1.2.1.104). Catalysed by pyruvate dehydrogenase E1 component subunit alpha: FVEG_07074; pyruvate dehydrogenase E1 component subunit beta: FVEG_13090; dihydrolipoyl dehydrogenase: FVEG_05079; pyruvate dehydrogenase E2 component (dihydrolipoyllysine-residue acetyltransferase): FVEG_10358.
* Pyruvate <=> (S)-Lactate. (S)-Lactate + NAD+ <=> Pyruvate + NADH + H+ (R00703, EC 1.1.1.27). Catalysed by L-lactate dehydrogenase: FVEG_13462.
* Pyruvate <=> (R)-Lactate. (R)-Lactate + NAD+ <=> Pyruvate + NADH + H+ (R00704, EC 1.1.1.28). Catalysed by D-lactate dehydrogenase: FVEG_06302.
* Pyruvate <=> L-Cysteine. L-Cysteine + H2O <=> Hydrogen sulfide + Pyruvate + Ammonia (R00782, EC 4.4.1.1, 4.4.1.13, 4.4.1.28). Catalysed by cystathionine gamma-lyase: FVEG_01304; cysteine-S-conjugate beta-lyase: FVEG_07318; L-cysteine desulfhydrase: FVEG_17134.
* L-Cystine <=> Thiocysteine. L-Cystine + H2O <=> Pyruvate + Ammonia + Thiocysteine (R02408, EC 4.4.1.1, 4.4.1.13). Catalysed by cystathionine gamma-lyase: FVEG_01304; cysteine-S-conjugate beta-lyase: FVEG_07318.
* L-Cysteate <=> 3-Sulfopyruvate. L-Cysteate + 2-Oxoglutarate <=> 3-Sulfopyruvate + L-Glutamate (R02433, EC 2.6.1.1). Catalysed by aspartate aminotransferase, cytoplasmic: FVEG_06348, FVEG_12365; aspartate aminotransferase, mitochondrial: FVEG_11407.
* Pyruvate <=> Mercaptopyruvate. Mercaptopyruvate + Thioredoxin <=> Hydrogen sulfide + Pyruvate + Thioredoxin disulfide (R03105, EC 2.8.1.2). Catalysed by thiosulfate/3-mercaptopyruvate sulfurtransferase: FVEG_09565.
* 3-Sulfinylpyruvate <=> 3-Sulfino-L-alanine. 3-Sulfino-L-alanine + 2-Oxoglutarate <=> 3-Sulfinylpyruvate + L-Glutamate (R02619, EC 2.6.1.1). Catalysed by aspartate aminotransferase, cytoplasmic: FVEG_06348, FVEG_12365; aspartate aminotransferase, mitochondrial: FVEG_11407.
* 3-Sulfino-L-alanine <=> L-Cysteine. L-Cysteine + Oxygen <=> 3-Sulfino-L-alanine (R00893, EC 1.13.11.20). Catalysed by cysteine dioxygenase: FVEG_06438, FVEG_12228.
* L-Cysteine + [Enzyme]-cysteine <=> [Enzyme]-S-sulfanylcysteine. [Enzyme]-cysteine + L-Cysteine <=> [Enzyme]-S-sulfanylcysteine + L-Alanine (R07460, EC 2.8.1.7). Catalysed by cysteine desulfurase: FVEG_02773.
* 3-Sulfino-L-alanine <=> Hypotaurine. 3-Sulfino-L-alanine <=> Hypotaurine + CO2 (R02466, EC 4.1.1.15). Catalysed by glutamate decarboxylase: FVEG_08157, FVEG_09655, FVEG_14028.
* Taurine <=> L-Cysteate. L-Cysteate <=> Taurine + CO2 (R01682, EC 4.1.1.15). Catalysed by glutamate decarboxylase: FVEG_08157, FVEG_09655, FVEG_14028.
* Hypotaurine <=> Taurine. Hypotaurine + NADPH + H+ + Oxygen <=> Taurine + NADP+ + H2O (R12959, EC 1.8.1.-). Catalysed by dimethylaniline monooxygenase (N-oxide forming) / hypotaurine monooxygenase: FVEG_01683, FVEG_08179, FVEG_10540, FVEG_11771, FVEG_15870.
* Pyruvate <=> (R)-Lactate. Pyruvate + (R)-2-Hydroxyglutarate <=> (R)-Lactate + 2-Oxoglutarate (R11593, EC 1.1.99.40). Catalysed by (R)-2-hydroxyglutarate---pyruvate transhydrogenase: FVEG_05295.
* Mercaptopyruvate <=> L-Cysteine. L-Cysteine + 2-Oxoglutarate <=> Mercaptopyruvate + Glutamate (R00896, EC 2.6.1.1). Catalysed by aspartate aminotransferase, cytoplasmic: FVEG_06348, FVEG_12365; aspartate aminotransferase, mitochondrial: FVEG_11407.
* Phosphoenolpyruvate <=> Pyruvate. Nucleoside triphosphate + Pyruvate <=> NDP + Phosphoenolpyruvate (R02320, EC 2.7.1.40). Catalysed by pyruvate kinase: FVEG_12776.
* Glyoxylate <=> Glycolate. Glycolate + NAD+ <=> Glyoxylate + NADH + H+ (R00717, EC 1.1.1.26). Catalysed by glyoxylate reductase: FVEG_04412, FVEG_06873.
* 2-Oxoglutarate <=> Succinyl-CoA. 2-Oxoglutarate + CoA + NAD+ <=> Succinyl-CoA + CO2 + NADH + H+ (R08549, EC 1.2.1.105). Catalysed by 2-oxoglutarate dehydrogenase E1 component: FVEG_11356; dihydrolipoyl dehydrogenase: FVEG_05079; 2-oxoglutarate dehydrogenase E2 component (dihydrolipoamide succinyltransferase): FVEG_11642, FVEG_12170.
* trans,trans-Farnesyl diphosphate <=> Squalene. 2 trans,trans-Farnesyl diphosphate + NADPH + H+ <=> Squalene + 2 Diphosphate + NADP+ (R06223, EC 2.5.1.21). Catalysed by farnesyl-diphosphate farnesyltransferase: FVEG_03929.
* Lanosterol <=> 4,4-Dimethyl-5alpha-cholesta-8,14,24-trien-3beta-ol. Lanosterol + 6 Reduced ferredoxin + 6 H+ + 3 Oxygen <=> 4,4-Dimethyl-5alpha-cholesta-8,14,24-trien-3beta-ol + Formate + 6 Oxidized ferredoxin + 4 H2O (R12323, EC 1.14.15.36). Catalysed by sterol 14alpha-demethylase: FVEG_01123, FVEG_10277, FVEG_12391.
* Zymosterol <=> 5alpha-Cholesta-7,24-dien-3beta-ol (R04804, EC 5.3.3.5). Catalysed by cholestenol Delta-isomerase: FVEG_07039, FVEG_11622, FVEG_17062.
* Desmosterol <=> Cholesterol. Cholesterol + NADP+ <=> Desmosterol + H+ + NADPH (R01457, EC 1.3.1.72). Catalysed by Delta24-sterol reductase: FVEG_03845, FVEG_04514.
* 7-Dehydrodesmosterol <=> 7-Dehydrocholesterol. 7-Dehydrodesmosterol + NADPH + H+ <=> 7-Dehydrocholesterol + NADP+ (R07507, EC 1.3.1.72). Catalysed by Delta24-sterol reductase: FVEG_03845, FVEG_04514.
* Succinate semialdehyde <=> 2,4-Dihydroxyhept-2-enedioate. Succinate semialdehyde + Pyruvate <=> 2,4-Dihydroxyhept-2-enedioate (R01647, EC 4.1.2.52). Catalysed by 4-hydroxy-2-oxoheptanedioate aldolase: FVEG_00013, FVEG_03491, FVEG_10151, FVEG_14817.
* Lathosterol <=> 5alpha-Cholesta-7,24-dien-3beta-ol. Lathosterol + NADP+ <=> 5alpha-Cholesta-7,24-dien-3beta-ol + NADPH + H+ (R05703, EC 1.3.1.72). Catalysed by Delta24-sterol reductase: FVEG_03845, FVEG_04514.
* 2-Methylpropanoyl-CoA <=> 2-Methylprop-2-enoyl-CoA. 2-Methylpropanoyl-CoA + Acceptor <=> 2-Methylprop-2-enoyl-CoA + Reduced acceptor (R02661, EC 1.3.8.5, 1.3.8.7). Catalysed by acyl-CoA dehydrogenase: FVEG_04808, FVEG_11645; short-chain 2-methylacyl-CoA dehydrogenase: FVEG_06269.
* 2-Methylprop-2-enoyl-CoA <=> (S)-3-Hydroxyisobutyryl-CoA. 2-Methylprop-2-enoyl-CoA + H2O <=> (S)-3-Hydroxyisobutyryl-CoA (R04224, EC 4.2.1.17). Catalysed by enoyl-CoA hydratase: FVEG_05289, FVEG_07774, FVEG_08517, FVEG_11842.
* (S)-3-Hydroxyisobutyryl-CoA <=> (S)-3-Hydroxyisobutyrate. (S)-3-Hydroxyisobutyryl-CoA + H2O <=> CoA + (S)-3-Hydroxyisobutyrate (R05064, EC 3.1.2.4). Catalysed by 3-hydroxyisobutyryl-CoA hydrolase: FVEG_08161.
* (S)-3-Hydroxyisobutyrate <=> (S)-Methylmalonate semialdehyde. (S)-3-Hydroxyisobutyrate + NAD+ <=> (S)-Methylmalonate semialdehyde + NADH + H+ (R05066, EC 1.1.1.31). Catalysed by 3-hydroxyisobutyrate/3-hydroxypropionate dehydrogenase: FVEG_06255.
* (S)-Methylmalonate semialdehyde <=> Propanoyl-CoA. (S)-Methylmalonate semialdehyde + CoA + NAD+ <=> Propanoyl-CoA + CO2 + NADH + H+ (R00935, EC 1.2.1.27). Catalysed by malonate-semialdehyde dehydrogenase (acetylating) / methylmalonate-semialdehyde dehydrogenase: FVEG_00948, FVEG_07679.
* (S)-Methylmalonate semialdehyde <=> Methylmalonate. (S)-Methylmalonate semialdehyde + NAD+ + H2O <=> Methylmalonate + NADH + H+ (R03869, EC 1.2.1.3). Catalysed by aldehyde dehydrogenase (NAD+): FVEG_00151, FVEG_00585, FVEG_00853, FVEG_01702, FVEG_04346, FVEG_04396, FVEG_06508, FVEG_07427, FVEG_09411, FVEG_10377, FVEG_11973, FVEG_13243.
* (S)-Methylmalonate semialdehyde <=> L-3-Aminoisobutanoate. L-3-Aminoisobutanoate + 2-Oxoglutarate <=> (S)-Methylmalonate semialdehyde + L-Glutamate (R04188, EC 2.6.1.22). Catalysed by 4-aminobutyrate aminotransferase / (S)-3-amino-2-methylpropionate transaminase: FVEG_05239, FVEG_06940.
* 2-Methylpropanoyl-CoA <=> [Dihydrolipoyllysine-residue (2-methylpropanoyl)transferase] S-(2-methylpropanoyl)dihydrolipoyllysine. 2-Methylpropanoyl-CoA + Enzyme N6-(dihydrolipoyl)lysine <=> CoA + [Dihydrolipoyllysine-residue (2-methylpropanoyl)transferase] S-(2-methylpropanoyl)dihydrolipoyllysine (R02662, EC 2.3.1.168). Catalysed by 2-oxoisovalerate dehydrogenase E2 component (dihydrolipoyl transacylase): FVEG_01143.
* (9Z,12Z,15Z)-Octadecatrienoic acid <=> Phosphatidylcholine. Phosphatidylcholine + H2O <=> 1-Acyl-sn-glycero-3-phosphocholine + (9Z,12Z,15Z)-Octadecatrienoic acid (R07859, EC 3.1.1.4). Catalysed by TAG lipase / steryl ester hydrolase / phospholipase A2 / LPA acyltransferase: FVEG_12734; cytosolic phospholipase A2: FVEG_07273, FVEG_16317.
* Phosphatidylcholine <=> Phosphatidate. Phosphatidylcholine + H2O <=> Phosphatidate + Choline (R01310, EC 3.1.4.4). Catalysed by phospholipase D1/2: FVEG_02633, FVEG_06138, FVEG_07265.
* Phenylpyruvate <=> 2-Hydroxyphenylacetate. Phenylpyruvate + Oxygen <=> 2-Hydroxyphenylacetate + CO2 (R01372, EC 1.13.11.27). Catalysed by 4-hydroxyphenylpyruvate dioxygenase: FVEG_04630.
* 2-Phenylacetamide <=> Phenylacetic acid. 2-Phenylacetamide + H2O <=> Phenylacetic acid + Ammonia (R02540, EC 3.5.1.4). Catalysed by amidase: FVEG_01664, FVEG_03044, FVEG_05930, FVEG_06552, FVEG_08295, FVEG_08665, FVEG_10130, FVEG_10189, FVEG_10701, FVEG_10923, FVEG_11002, FVEG_12257, FVEG_12272, FVEG_12677, FVEG_13403, FVEG_13478, FVEG_15334, FVEG_15881, FVEG_16285, FVEG_17313.
* 2,5-Dihydroxybenzoate <=> Maleylpyruvate. 2,5-Dihydroxybenzoate + Oxygen <=> Maleylpyruvate (R02656, EC 1.13.11.4). Catalysed by gentisate 1,2-dioxygenase: FVEG_03400, FVEG_08845.
* 3-Fumarylpyruvate <=> Fumarate + Pyruvate. 3-Fumarylpyruvate + H2O <=> Fumarate + Pyruvate (R01085, EC 3.7.1.5). Catalysed by acylpyruvate hydrolase: FVEG_08119.
* Phenylacetic acid <=> 2-Hydroxyphenylacetate. Phenylacetic acid + [Reduced NADPH---hemoprotein reductase] + Oxygen <=> 2-Hydroxyphenylacetate + [Oxidized NADPH---hemoprotein reductase] + H2O (R05487, EC 1.14.14.54). Catalysed by phenylacetate 2-hydroxylase: FVEG_08703.
* L-Phenylalanine <=> 2-Phenylacetamide. L-Phenylalanine + Oxygen <=> 2-Phenylacetamide + CO2 (R00698, EC 1.11.1.21). Catalysed by catalase-peroxidase: FVEG_10866, FVEG_12888.
* L-Phenylalanine <=> Phenethylamine. L-Phenylalanine <=> Phenethylamine + CO2 (R00699, EC 4.1.1.28). Catalysed by aromatic-L-amino-acid/L-tryptophan decarboxylase: FVEG_04215, FVEG_12988.
* L-Tyrosine + 3,4-Dihydroxy-L-phenylalanine <=> Dopaquinone. 3,4-Dihydroxy-L-phenylalanine + L-Tyrosine + Oxygen <=> Dopaquinone + 3,4-Dihydroxy-L-phenylalanine + H2O (R02078, EC 1.14.18.1). Catalysed by tyrosinase: FVEG_01614, FVEG_03534, FVEG_03589, FVEG_04071, FVEG_06859, FVEG_07441, FVEG_07596, FVEG_07657, FVEG_08309, FVEG_09948, FVEG_10660, FVEG_11137, FVEG_11735, FVEG_12404, FVEG_12513, FVEG_12936, FVEG_13776.
* Mandelonitrile <=> Prunasin. Prunasin + H2O <=> Mandelonitrile + D-Glucose (R02558, EC 3.2.1.21). Catalysed by beta-glucosidase: FVEG_03441, FVEG_05304, FVEG_12275; beta-glucosidase: FVEG_00118, FVEG_00180, FVEG_00412, FVEG_03574, FVEG_03642, FVEG_05521, FVEG_06728, FVEG_07762, FVEG_08365, FVEG_08890, FVEG_09248, FVEG_10024, FVEG_10788, FVEG_11749, FVEG_13055, FVEG_13391, FVEG_14865, FVEG_14974, FVEG_16453, FVEG_17204.
* Prunasin <=> Amygdalin. Prunasin + D-Glucose <=> Amygdalin + H2O (R02985, EC 3.2.1.21). Catalysed by beta-glucosidase: FVEG_03441, FVEG_05304, FVEG_12275; beta-glucosidase: FVEG_00118, FVEG_00180, FVEG_00412, FVEG_03574, FVEG_03642, FVEG_05521, FVEG_06728, FVEG_07762, FVEG_08365, FVEG_08890, FVEG_09248, FVEG_10024, FVEG_10788, FVEG_11749, FVEG_13055, FVEG_13391, FVEG_14865, FVEG_14974, FVEG_16453, FVEG_17204.
* Caffeate <=> Caffeoyl-CoA. ATP + Caffeate + CoA <=> AMP + Diphosphate + Caffeoyl-CoA (R01943, EC 6.2.1.12). Catalysed by 4-coumarate--CoA ligase: FVEG_02988, FVEG_08886, FVEG_10510, FVEG_12997, FVEG_15898, FVEG_17473.
* Quercetin <=> Isoquercitrin. Isoquercitrin + H2O <=> Quercetin + beta-D-Glucose (R13065, EC 3.2.1.21). Catalysed by beta-glucosidase: FVEG_00118, FVEG_00180, FVEG_00412, FVEG_03574, FVEG_03642, FVEG_05521, FVEG_06728, FVEG_07762, FVEG_08365, FVEG_08890, FVEG_09248, FVEG_10024, FVEG_10788, FVEG_11749, FVEG_13055, FVEG_13391, FVEG_14865, FVEG_14974, FVEG_16453, FVEG_17204.
* Ferulate <=> Feruloyl-CoA. ATP + Ferulate + CoA <=> AMP + Diphosphate + Feruloyl-CoA (R02194, EC 6.2.1.12). Catalysed by 4-coumarate--CoA ligase: FVEG_02988, FVEG_08886, FVEG_10510, FVEG_12997, FVEG_15898, FVEG_17473.
* Sinapate <=> Sinapoyl-CoA. ATP + Sinapate + CoA <=> AMP + Diphosphate + Sinapoyl-CoA (R02221, EC 6.2.1.12). Catalysed by 4-coumarate--CoA ligase: FVEG_02988, FVEG_08886, FVEG_10510, FVEG_12997, FVEG_15898, FVEG_17473.
* 5-Hydroxyferulic acid <=> 5-Hydroxyferuloyl-CoA. 5-Hydroxyferulic acid + CoA + ATP <=> 5-Hydroxyferuloyl-CoA + AMP + Diphosphate (R06583, EC 6.2.1.12). Catalysed by 4-coumarate--CoA ligase: FVEG_02988, FVEG_08886, FVEG_10510, FVEG_12997, FVEG_15898, FVEG_17473.
* 4-Coumaryl alcohol <=> p-Hydroxyphenyl lignin (R04007, EC 1.11.1.21). Catalysed by catalase-peroxidase: FVEG_10866, FVEG_12888.
* Coniferyl alcohol <=> Guaiacyl lignin (R02596, EC 1.11.1.21). Catalysed by catalase-peroxidase: FVEG_10866, FVEG_12888.
* Sinapyl alcohol <=> Syringyl lignin (R03919, EC 1.11.1.21). Catalysed by catalase-peroxidase: FVEG_10866, FVEG_12888.
